Organism: Bos taurus
Category: Metabolite Pathway / Metabolic
Propagated by homology from SMP0016795

Summary:
A triglyceride (TG, triacylglycerol, TAG, or triacylglyceride) is an ester derived from glycerol and three fatty acids. Triglycerides are the main constituents of body fat in humans and other animals, as well as vegetable fat. They are also present in the blood to enable the bidirectional transference of adipose fat and blood glucose from the liver, and are a major component of human skin oils. (Wikipedia) De novo biosynthesis of triglycerides is also known as the phosphatidic acid pathway, and it is mainly associated with the liver and adipose tissue. All membrane-localized enzymes are coloured dark green in the image. First, dihydroxyacetone phosphate (or glycerone phosphate) from glycolysis is used by the cytosolic enzyme glycerol-3-phosphate dehydrogenase [NAD(+)] to synthesize sn-glycerol 3-phosphate. Second, the mitochondrial outer membrane enzyme glycerol-3-phosphate acyltransferase esterifies an acyl-group to the sn-1 position of sn-glycerol 3-phosphate to form 1-acyl-sn-glycerol 3-phosphate (lysophosphatidic acid or LPA). The next three steps are localized to the endoplasmic reticulum membrane. The enzyme 1-acyl-sn-glycerol-3-phosphate acyltransferase converts LPA into phosphatidic acid (1,2-diacyl-sn-glycerol 3-phosphate) by esterifying an acyl-group to the sn-2 position of the glycerol backbone. Next, magnesium-dependent phosphatidate phosphatase catalyzes the conversion of phosphatidic acid into diacylglycerol. Last, the enzyme diacylglycerol O-acyltransferase synthesizes triacylglycerol from diacylglycerol and a fatty acyl-CoA.

Proteins:
Glycerol-3-phosphate dehydrogenase [NAD(+)], cytoplasmic (GPD1, Q5EA88)

Metabolites:
Coenzyme A; DG(14:0/18:4(6Z,9Z,12Z,15Z)/0:0); Dihydroxyacetone phosphate; Glycerol 3-phosphate; Hydrogen Ion; LysoPA(14:0/0:0); Myristoleoyl-CoA; NAD; NADH; PA(14:0/18:4(6Z,9Z,12Z,15Z)); Phosphate; Stearidonoyl-CoA; Tetradecanoyl-CoA ; TG(14:0/18:4(6Z,9Z,12Z,15Z)/14:1(9Z)); Water

Reactions among these elements:
1. Dihydroxyacetone phosphate + NADH => Glycerol 3-phosphate + NAD; enzyme: Glycerol-3-phosphate dehydrogenase [NAD(+)], cytoplasmic (GPD1)
2. Tetradecanoyl-CoA  + Glycerol 3-phosphate => Coenzyme A + LysoPA(14:0/0:0); enzyme: Glycerol-3-phosphate acyltransferase (GNPAT), glycerol-3-phosphate acyltransferase
3. LysoPA(14:0/0:0) + Stearidonoyl-CoA => Coenzyme A + PA(14:0/18:4(6Z,9Z,12Z,15Z)); enzyme: 1-Acyl-sn-glycerol-3-phosphate acyltransferase (AGPAT1)
4. PA(14:0/18:4(6Z,9Z,12Z,15Z)) + Water => DG(14:0/18:4(6Z,9Z,12Z,15Z)/0:0) + Phosphate; enzyme: Phosphatidate phosphatase
5. DG(14:0/18:4(6Z,9Z,12Z,15Z)/0:0) + Myristoleoyl-CoA => TG(14:0/18:4(6Z,9Z,12Z,15Z)/14:1(9Z)) + Coenzyme A; enzyme: Diacylglycerol O-acyltransferase

References:
PMID 16305752, PMID 16276094, PMID 11860120, PMID 19393038, PMID 11827942, PMID 12077321

Pathway: De Novo Triacylglycerol Biosynthesis TG(14:0/18:4(6Z,9Z,12Z,15Z)/14:1(9Z)) (SMP0151331, PW153000)